SRR9222289.asm1 (Gibbons-Lab/2021_microbiome_course_data): Murein Recycling
Organism: an organism or community that the file does not name
28 reactions and 15 genes.
The model file names no subsystems; reactions are grouped by the subsystem or pathway that their identifiers have in BiGG, VMH, KEGG or MetaCyc, so a group may be only a fragment of its pathway.

- D-Alanyl-D-alanine + H2O → 2 D-Alanine in the cytosol. D-alanine-D-alanine dipeptidase (EC 3.4.13.22), encoded by k141_173_10.
- L-alanine-L-glutamate + H2O → L-Alanine + L-Glutamate in the cytosol. L-alanyl-gamma-L-glutamate peptidase (EC 3.4.13.18), encoded by k141_53_203.
- H2O + Two disacharide linked murein units, pentapeptide crosslinked tetrapeptide (A2pm->D-ala) (middle of chain) → Two linked disacharide pentapeptide and tetrapeptide murein units (uncrosslinked, middle of chain) in the periplasm. Murein D,D-endopeptidase (murein5px4p) (periplasm), encoded by k141_106_24 or k141_53_119 or k141_53_62.
- H2O + Three disacharide linked murein units (tetrapeptide crosslinked tetrapeptide (A2pm->D-ala) & tetrapeptide corsslinked tetrapeptide (A2pm->D-ala)) (middle of chain) → Three disacharide linked murein units (tetrapeptide crosslinked tetrapeptide (A2pm->D-ala), one uncrosslinked tetrapaptide) (middle of chain) in the periplasm. Murein D,D-endopeptidase (murein4px4px4p) (periplasm), encoded by k141_106_24 or k141_53_119 or k141_53_62.
- Three disacharide linked murein units (tetrapeptide crosslinked tetrapeptide (A2pm->D-ala), one uncrosslinked tetrapaptide) (middle of chain) → N-Acetyl-D-glucosamine(anhydrous)N-Acetylmuramyl-tetrapeptide + Two disacharide linked murein units, tetrapeptide corsslinked tetrapeptide (A2pm->D-ala) (middle of chain) in the periplasm. Murein lytic transglycosylase (murein4px4p4p) (periplasm), encoded by k141_10_71.
- N-Acetyl-D-glucosamine(anhydrous)N-Acetylmuramyl-tetrapeptide + H2O → L-alanine-D-glutamate-meso-2,6-diaminoheptanedioate-D-alanine + N-Acetyl-D-glucosamine(anhydrous)N-Acetylmuramic acid in the periplasm. N-Acetyl-D-glucosamine(anhydrous)N-Acetylmuramyl-tetrapeptide amidase (periplasm), encoded by k141_87_13.
- L-alanine-D-glutamate-meso-2,6-diaminoheptanedioate-D-alanine + H2O → L-alanine-D-glutamate-meso-2,6-diaminoheptanedioate + D-Alanine in the periplasm. Tetrapeptide L,D-carboxypeptidase (periplasm), encoded by k141_106_24.
- N-Acetyl-D-glucosamine(anhydrous)N-Acetylmuramic acid [periplasm] + H+ [periplasm] → N-Acetyl-D-glucosamine(anhydrous)N-Acetylmuramic acid [cytosol] + H+ [cytosol]. GlcNAc-anhMurNAc transport in via proton symport (periplasm), encoded by k141_60_20.
- N-Acetyl-D-glucosamine(anhydrous)N-Acetylmuramic acid + H2O → N-Acetyl-D-glucosamine + 1,6-anhydrous-N-Acetylmuramate in the cytosol. N-Acetyl-D-glucosamine(anhydrous)N-Acetylmuramyl beta -1,4-N-acetylglucosaminidase, encoded by k141_104_83 or k141_43_8.
- N-Acetyl-D-glucosamine + ATP → N-Acetyl-D-glucosamine 6-phosphate + ADP + H+ in the cytosol. N-acetylglucosamine kinase (EC 2.7.1.59), encoded by k141_128_3.
- 1,6-anhydrous-N-Acetylmuramate + ATP + H2O → N-acetylmuramate 6-phosphate + ADP + H+ in the cytosol. 1,6-anhydrous-N-Acetylmuramate kinase, no gene assigned.
- N-Acetyl-D-glucosamine(anhydrous)N-Acetylmuramyl-tetrapeptide + H2O → D-Alanine + N-Acetyl-D-glucosamine(anhydrous)N-Acetylmuramyl-tripeptide in the periplasm. N-Acetyl-D-glucosamine(anhydrous)N-Acetylmuramyl-tetrapeptide L,D-carboxypeptidase (periplasmic), encoded by k141_106_24.
- N-Acetyl-D-glucosamine(anhydrous)N-Acetylmuramyl-tripeptide + H2O → L-alanine-D-glutamate-meso-2,6-diaminoheptanedioate + N-Acetyl-D-glucosamine(anhydrous)N-Acetylmuramic acid in the periplasm. N-Acetyl-D-glucosamine(anhydrous)N-Acetylmuramyl-tripeptide amidase (periplasm), encoded by k141_87_13.
- N-Acetyl-D-glucosamine(anhydrous)N-Acetylmuramyl-tripeptide [periplasm] + H+ [periplasm] → N-Acetyl-D-glucosamine(anhydrous)N-Acetylmuramyl-tripeptide [cytosol] + H+ [cytosol]. GlcNAc-anhMurNAc tripeptide transport in via proton symport (periplasm), encoded by k141_60_20.
- N-Acetyl-D-glucosamine(anhydrous)N-Acetylmuramyl-tripeptide + H2O → N-Acetyl-D-glucosamine + 1,6-anhydrous-N-Acetylmuramyl-tripeptide in the cytosol. N-Acetyl-D-glucosamine(anhydrous)N-Acetylmuramyl-tripeptide beta -1,4-N-acetylglucosaminidase, encoded by k141_104_83 or k141_43_8.
- 1,6-anhydrous-N-Acetylmuramyl-tripeptide + H2O → L-alanine-D-glutamate-meso-2,6-diaminoheptanedioate + 1,6-anhydrous-N-Acetylmuramate in the cytosol. Anhydrous-N-Acetylmuramyl-tripeptide amidase, no gene assigned.
- L-alanine-D-glutamate-meso-2,6-diaminoheptanedioate + ATP + UDP-N-acetylmuramate → ADP + H+ + Phosphate + UDP-N-acetylmuramoyl-L-alanyl-D-gamma-glutamyl-meso-2,6-diaminopimelate in the cytosol. UDP-N-acetylmuramate:L-alanyl-gamma-D-glutamyl-meso-diaminopimelate ligase, encoded by k141_53_149.
- N-Acetyl-D-glucosamine(anhydrous)N-Acetylmuramyl-tetrapeptide [periplasm] + H+ [periplasm] → N-Acetyl-D-glucosamine(anhydrous)N-Acetylmuramyl-tetrapeptide [cytosol] + H+ [cytosol]. GlcNAc-anhMurNAc tetrapeptide transport in via proton symport (periplasm), encoded by k141_60_20.
- N-Acetyl-D-glucosamine(anhydrous)N-Acetylmuramyl-tetrapeptide + H2O → N-Acetyl-D-glucosamine + 1,6-anhydrous-N-Acetylmuramyl-tetrapeptide in the cytosol. N-Acetyl-D-glucosamine(anhydrous)N-Acetylmuramyl-tetrapeptide beta -1,4-N-acetylglucosaminidase, encoded by k141_104_83 or k141_43_8.
- 1,6-anhydrous-N-Acetylmuramyl-tetrapeptide + H2O → L-alanine-D-glutamate-meso-2,6-diaminoheptanedioate-D-alanine + 1,6-anhydrous-N-Acetylmuramate in the cytosol. Anhydrous-N-Acetylmuramyl-tetrapeptide amidase, no gene assigned.
- L-alanine-D-glutamate-meso-2,6-diaminoheptanedioate-D-alanine + ATP + UDP-N-acetylmuramate → ADP + H+ + Phosphate + UDP-N-acetylmuramoyl-L-alanyl-D-gamma-glutamyl-meso-2,6-diaminopimelate-D-alanine in the cytosol. UDP-N-acetylmuramate:L-alanyl-gamma-D-glutamyl-meso-diaminopimelate-D-alanine ligase, encoded by k141_53_149.
- H2O + UDP-N-acetylmuramoyl-L-alanyl-D-gamma-glutamyl-meso-2,6-diaminopimelate-D-alanine → D-Alanine + UDP-N-acetylmuramoyl-L-alanyl-D-gamma-glutamyl-meso-2,6-diaminopimelate in the cytosol. UDP-N-acetylmuramoyl-L-alanyl-D-gamma-glutamyl-meso-2,6-diaminopimelate-D-alanine L,D-carboxypeptidase, no gene assigned.
- H2O + Two disacharide linked murein units, tetrapeptide corsslinked tetrapeptide (A2pm->D-ala) (middle of chain) → Two linked disacharide tetrapeptide murein units (uncrosslinked, middle of chain) in the periplasm. Murein D,D-endopeptidase (murein4px4p) (periplasm), encoded by k141_106_24 or k141_53_119 or k141_53_62.
- Two linked disacharide tetrapeptide murein units (uncrosslinked, middle of chain) → 2 N-Acetyl-D-glucosamine(anhydrous)N-Acetylmuramyl-tetrapeptide in the periplasm. Murein lytic transglycosylase (murein4p4p) (periplasm), encoded by k141_10_71.
- H2O + Two disacharide linked murein units, tripeptide crosslinked tripeptide (A2pm->A2pm) (middle of chain) → Two linked disacharide tripeptide murein units (uncrosslinked, middle of chain) in the periplasm. Murein L,D-endopeptidase (murein3px3p) (periplasm), encoded by k141_103_82 or k141_10_9 or k141_53_62 or k141_9_5.
- Two linked disacharide tripeptide murein units (uncrosslinked, middle of chain) → 2 N-Acetyl-D-glucosamine(anhydrous)N-Acetylmuramyl-tripeptide in the periplasm. Murein lytic transglycosylase (murein3p3p) (periplasm), encoded by k141_10_71.
- H2O + Two disacharide linked murein units, pentapeptide corsslinked tripeptide (A2pm->A2pm) (middle of chain) → Two linked disacharide pentapeptide and tripeptide murein units (uncrosslinked, middle of chain) in the periplasm. Murein L,D-endopeptidase (murein5px3p) (periplasm), encoded by k141_103_82 or k141_10_9 or k141_53_62 or k141_9_5.
- Two linked disacharide tetrapeptide and tripeptide murein units (uncrosslinked, middle of chain) → N-Acetyl-D-glucosamine(anhydrous)N-Acetylmuramyl-tripeptide + N-Acetyl-D-glucosamine(anhydrous)N-Acetylmuramyl-tetrapeptide in the periplasm. Murein lytic transglycosylase (murein4p3p) (periplasm), encoded by k141_10_71.

Genes: k141_106_24, k141_128_3, k141_87_13, k141_104_83, k141_43_8, k141_60_20, k141_173_10, k141_53_203, k141_53_119, k141_53_62, k141_103_82, k141_10_9, k141_9_5, k141_10_71, k141_53_149